RNA degradation - Psychrobacter sp. PAMC27889
KEGG pathway psyp03018
Organism: Psychrobacter sp. PAMC27889 (Prokaryotes > Bacteria > other Gammaproteobacteria > Psychrobacter)
Projected from a reference pathway through KEGG orthologs, so not all of it need apply to this organism.
Only part of this genome's gene assignments is listed here.
Class: Genetic Information Processing > Folding, sorting and degradation

Genes:
* ppk1 (E5677_02895): polyphosphate kinase 1 [K00937; EC 2.7.4.1]
* pnp (E5677_13010): polyribonucleotide nucleotidyltransferase [K00962; EC 2.7.7.8]
* pcnB (E5677_12730): polynucleotide adenylyltransferase PcnB [K00970; EC 2.7.7.19]
* E5677_02955: phosphopyruvate hydratase [K01689; EC 4.2.1.11]
* rho (E5677_00705): transcription termination factor Rho [K03628]
* hfq (E5677_05870): RNA chaperone Hfq [K03666]
* E5677_05970: DEAD\/DEAH box helicase [K03732; EC 5.6.2.7]
* dnaK (E5677_13570): molecular chaperone DnaK [K04043]
* groL (E5677_10280): chaperonin GroEL [K04077; EC 5.6.1.7]
* E5677_11805: Rne\/Rng family ribonuclease [K08300; EC 3.1.26.12]
* rnr (E5677_13760): ribonuclease R [K12573; EC 3.1.13.1]
* ppk2 (E5677_08245): polyphosphate kinase 2 [K22468; EC 2.7.4.34]
